One subsystem of mitocore_updated_15_04 (prashantbajpai/metabolic-model-of-mitochondria), a genome-scale metabolic model of Homo sapiens: 6 reactions and 1 gene.
The model file names no subsystems; reactions are grouped by the subsystem or pathway that their identifiers have in BiGG, VMH, KEGG or MetaCyc, so a group may be only a fragment of its pathway.

1. CYSO L-Cysteine + Oxygen --> 3-Sulfino-L-alanine, EC 1.13.11.20
   L-Cysteine + Oxygen => 3-Sulfino-L-alanine + 2 H  (cytosol)
   Genes: CDO1

2. 3-Sulfino-L-Alanine Carboxy-Lyase, EC 4.1.1.29
   3-Sulfino-L-alanine + 2 H => CO2 + Hypotaurine; 2-Aminoethanesulfinic acid  (cytosol)

3. Hypotaurine Oxidase
   2 Hypotaurine; 2-Aminoethanesulfinic acid + Oxygen => 2 Taurine C2H7NO3S  (cytosol)

4. Hypotaurine:NAD+ Oxidoreductase
   H2O + Hypotaurine; 2-Aminoethanesulfinic acid + NAD <=> H + NADH + Taurine C2H7NO3S  (cytosol)

5. Cysteinesulfinic Acid Oxidase
   2 3-Sulfino-L-alanine + 2 H + Oxygen => 2 L-Cysteate  (cytosol)

6. 3-Sulfoalanine Carboxy-Lyase, EC 4.1.1.15, 4.1.1.29
   L-Cysteate + H => CO2 + Taurine C2H7NO3S  (cytosol)

Subsystem: Taurine and hypotaurine metabolism